Blood group biosynthesis in Homo sapiens
Subsystem of blankName (saracardoso/Metabolic_Models), a genome-scale metabolic model of Homo sapiens. It holds 49 reactions and 16 genes.

1. MAR08275, EC 2.4.1.206
   LacCer pool + UDP-N-acetylglucosamine → H+ + lc3Cer + UDP  (Golgi apparatus)
   Genes: B3GNT5

2. MAR08276, EC 2.4.1.-
   lc3Cer + UDP-galactose → H+ + lc4Cer + UDP  (Golgi apparatus)
   Genes: B3GALT5

3. MAR08262, EC 2.4.1.69
   GDP-L-fucose + lc4Cer → GDP + H+ + type I H glycolipid  (Golgi apparatus)
   Genes: FUT1 or FUT2

4. MAR08263
   type I H glycolipid + UDP-N-acetyl-D-galactosamine → H+ + type I A glycolipid + UDP  (Golgi apparatus)
   Genes: ABO Closed in the default model.

5. MAR08264, EC 2.4.1.65
   GDP-L-fucose + type I A glycolipid → fucacgalfucgalacglcgalgluside heparan sulfate + GDP + H+  (Golgi apparatus)
   Genes: FUT5 or FUT6 or FUT3 Closed in the default model.

6. MAR08267, EC 2.4.1.40
   type I H glycolipid + UDP-galactose → H+ + type I B glycolipid + UDP  (Golgi apparatus)
   Genes: ABO Closed in the default model.

7. MAR08268, EC 2.4.1.65
   GDP-L-fucose + type I B glycolipid → fucgalfucgalacglcgalgluside heparan sulfate + GDP + H+  (Golgi apparatus)
   Genes: FUT5 or FUT6 or FUT3 Closed in the default model.

8. MAR08271, EC 2.4.1.65
   GDP-L-fucose + type I H glycolipid → GDP + glycolipid + H+  (Golgi apparatus)
   Genes: FUT5 or FUT6 or FUT3 Closed in the default model.

9. Fucosyltransferase 3 (Galactoside 3 (4)-L-Fucosyltransferase, Lewis Blood Group Included) 1, EC 2.4.1.65
   GDP-L-fucose + type I H glycolipid → GDP + H+ + Leb Glycolipid  (Golgi apparatus)
   Genes: FUT3
   Evidence: PMID 12424536, 12493760, 1977660

10. MAR08318, EC 2.4.99.6
   CMP-N-acetylneuraminate + lc4Cer → acngalacglcgalgluside heparan sulfate + CMP + H+  (Golgi apparatus)
   Genes: ST3GAL4 or ST3GAL3

11. MAR08319
   acngalacglcgalgluside heparan sulfate + GDP-L-fucose → GDP + H+ + IV3Neu5Ac,III4Fuc-Lc4Cer  (Golgi apparatus)
   Genes: FUT3

12. MAR08277, EC 2.4.1.-
   lc3Cer + UDP-galactose → H+ + lactoneotetraosylceramide + UDP  (Golgi apparatus)
   Genes: B3GNT3

13. MAR08278, EC 2.4.1.-
   lactoneotetraosylceramide + UDP-N-acetylglucosamine → H+ + nLc5Cer + UDP  (Golgi apparatus)
   Genes: B3GNT2

14. MAR08279, EC 2.4.1.-
   nLc5Cer [Golgi apparatus] + UDP-galactose [Golgi apparatus] → H+ [Golgi apparatus] + nLc6Cer [cytosol] + UDP [Golgi apparatus]
   Genes: B3GNT3

15. UDP-GlcNac:Betagal Beta-1, 3-N-Acetylglucosaminyltransferase 3, Golgi Apparatus
   nLc5Cer + UDP-galactose → H+ + nLc6Cer + UDP  (Golgi apparatus)
   Genes: B3GNT3
   Evidence: PMID 10072769

16. MAR08291, EC 2.4.1.69
   GDP-L-fucose + nLc6Cer → GDP + H+ + VI2Fuc-nLc6  (Golgi apparatus)
   Genes: FUT1 or FUT2

17. MAR08292, EC 2.4.1.40
   UDP-N-acetyl-D-galactosamine + VI2Fuc-nLc6 → acgalfucgalacglcgal14acglcgalgluside heparan sulfate + H+ + UDP  (Golgi apparatus)
   Genes: ABO

18. MAR08293, EC 2.4.1.-
   acgalfucgalacglcgal14acglcgalgluside heparan sulfate + UDP-galactose → galacgalfucgalacglcgal14acglcgalgluside heparan sulfate + H+ + UDP  (Golgi apparatus)
   Genes: B3GNT3

19. MAR08294, EC 2.4.1.69
   galacgalfucgalacglcgal14acglcgalgluside heparan sulfate + GDP-L-fucose → fucgalacgalfucgalacglcgal14acglcgalgluside heparan sulfate + GDP + H+  (Golgi apparatus)
   Genes: FUT1 or FUT2

20. MAR08295, EC 2.4.1.40
   fucgalacgalfucgalacglcgal14acglcgalgluside heparan sulfate + UDP-N-acetyl-D-galactosamine → H+ + type IIIAb + UDP  (Golgi apparatus)
   Genes: ABO

21. MAR08298, EC 2.4.1.40
   UDP-galactose + VI2Fuc-nLc6 → galfucgalacglcgal14acglcgalgluside heparan sulfate + H+ + UDP  (Golgi apparatus)
   Genes: ABO Closed in the default model.

22. MAR08330, EC 2.4.1.-
   GDP-L-fucose + VI2Fuc-nLc6 → fucfucgalacglcgal14acglcgalgluside heparan sulfate + GDP + H+  (Golgi apparatus)
   Genes: FUT9 Closed in the default model.

23. MAR08331, EC 2.4.1.-
   fucfucgalacglcgal14acglcgalgluside heparan sulfate + GDP-L-fucose → fucfucfucgalacglcgal14acglcgalgluside heparan sulfate + GDP + H+  (Golgi apparatus)
   Genes: FUT9 Closed in the default model.

24. MAR08305
   nLc6Cer + UDP-N-acetylglucosamine → H+ + nLc7Cer + UDP  (Golgi apparatus)
   Genes: B3GNT2

25. MAR08306, EC 2.4.1.-
   nLc7Cer + UDP-galactose → H+ + nLc8Cer + UDP  (Golgi apparatus)
   Genes: B3GNT3

26. MAR08307, EC 2.4.1.-
   GDP-L-fucose + nLc8Cer → fucgalacglc13galacglcgal14acglcgalgluside heparan sulfate + GDP + H+  (Golgi apparatus)
   Genes: FUT9

27. MAR08308, EC 2.4.1.-
   fucgalacglc13galacglcgal14acglcgalgluside heparan sulfate + GDP-L-fucose → fucfucgalacglc13galacglcgal14acglcgalgluside heparan sulfate + GDP + H+  (Golgi apparatus)
   Genes: FUT9

28. MAR08309, EC 2.4.1.-
   fucfucgalacglc13galacglcgal14acglcgalgluside heparan sulfate + GDP-L-fucose → fucfucfucgalacglc13galacglcgal14acglcgalgluside heparan sulfate + GDP + H+  (Golgi apparatus)
   Genes: FUT9

29. MAR08316, EC 2.4.1.150
   nLc6Cer + UDP-N-acetylglucosamine → G00077 + H+ + UDP  (Golgi apparatus)
   Genes: GCNT2

30. MAR08317, EC 2.4.1.-
   G00077 [Golgi apparatus] + UDP-galactose [Golgi apparatus] → H+ [cytosol] + iso-nLc8Cer [cytosol] + UDP [Golgi apparatus]
   Genes: B3GNT3

31. UDP-GlcNac:Betagal Beta-1, 3-N-Acetylglucosaminyltransferase 3, Golgi Apparatus
   G00077 + UDP-galactose → H+ + UDP + I-Antigen  (Golgi apparatus)
   Genes: B3GNT3
   Evidence: PMID 10072769

32. Galactoside 2-Alpha-L-Fucosyltransferase 1, EC 2.4.1.69
   2 GDP-L-fucose + I-Antigen → fucfucgalacglcgalacglcgal14acglcgalgluside heparan sulfate + 2 GDP + 2 H+  (Golgi apparatus)
   Genes: FUT1
   Evidence: PMID 2118655

33. MAR08302, EC 2.4.1.40
   fucfucgalacglcgalacglcgal14acglcgalgluside heparan sulfate + 2 UDP-galactose → galgalfucfucgalacglcgalacglcgal14acglcgalgluside heparan sulfate + 2 H+ + 2 UDP  (Golgi apparatus)
   Genes: ABO

34. MAR08332, EC 2.4.1.-
   GDP-L-fucose + nLc6Cer → GDP + H+ + V3Fuc-nLc6Cer  (Golgi apparatus)
   Genes: FUT9 Closed in the default model.

35. MAR08333, EC 2.4.1.-
   GDP-L-fucose + V3Fuc-nLc6Cer → fucfuc132galacglcgal14acglcgalgluside heparan sulfate + GDP + H+  (Golgi apparatus)
   Genes: FUT9 Closed in the default model.

36. MAR08334, EC 2.4.1.-
   GDP-L-fucose + nLc6Cer → GDP + H+ + III3Fuc-nLc6Cer  (Golgi apparatus)
   Genes: FUT9 Closed in the default model.

37. MAR08337, EC 2.4.99.10
   CMP-N-acetylneuraminate + nLc6Cer → CMP + H+ + VI3NeuAc-nLc6Cer  (Golgi apparatus)
   Genes: ST3GAL6

38. MAR08280, EC 2.4.1.69
   GDP-L-fucose + lactoneotetraosylceramide → GDP + H+ + type II H glycolipid  (Golgi apparatus)
   Genes: FUT1 or FUT2

39. MAR08281, EC 2.4.1.40
   type II H glycolipid + UDP-galactose → galfuc12gal14acglcgalgluside heparan sulfate + H+ + UDP  (Golgi apparatus)
   Genes: ABO Closed in the default model.

40. MAR08284, EC 2.4.1.40
   type II H glycolipid + UDP-N-acetyl-D-galactosamine → acgalfuc12gal14acglcgalgluside heparan sulfate + H+ + UDP  (Golgi apparatus)
   Genes: ABO

41. MAR08285, EC 2.4.1.-
   acgalfuc12gal14acglcgalgluside heparan sulfate + UDP-galactose → galacgalfuc12gal14acglcgalgluside heparan sulfate + H+ + UDP  (Golgi apparatus)
   Genes: B3GNT3

42. MAR08286, EC 2.4.1.69
   galacgalfuc12gal14acglcgalgluside heparan sulfate + GDP-L-fucose → GDP + H+ + type III H glycolipid  (Golgi apparatus)
   Genes: FUT1 or FUT2

43. MAR08288, EC 2.4.1.40
   type III H glycolipid + UDP-N-acetyl-D-galactosamine → H+ + type III A glycolipid + UDP  (Golgi apparatus)
   Genes: ABO

44. MAR08287, EC 2.4.1.-
   GDP-L-fucose + type II H glycolipid → GDP + glycolipid + H+  (Golgi apparatus)
   Genes: FUT9 Closed in the default model.

45. Alpha- (1, 3)-Fucosyltransferase, EC 2.4.1.152
   GDP-L-fucose + type II H glycolipid → GDP + H+ + Ley Glycolipid  (Golgi apparatus)
   Genes: FUT9
   Evidence: PMID 10386598 Closed in the default model.

46. MAR08322, EC 2.4.1.-
   GDP-L-fucose + lactoneotetraosylceramide → GDP + H+ + lacto-N-fucopentaosyl-III-ceramide  (Golgi apparatus)
   Genes: FUT9 Closed in the default model.

47. MAR08325, EC 2.4.99.10
   CMP-N-acetylneuraminate + lactoneotetraosylceramide → CMP + H+ + sialyl-3-paragloboside  (Golgi apparatus)
   Genes: ST3GAL6

48. MAR08326, EC 2.4.1.-
   GDP-L-fucose + sialyl-3-paragloboside → GDP + H+ + IV3NeuAc,III3Fuc-nLc4Cer  (Golgi apparatus)
   Genes: FUT9

49. MAR08327, EC 2.4.99.-
   CMP-N-acetylneuraminate + sialyl-3-paragloboside → 3,8-LD1 + CMP + H+  (Golgi apparatus)
   Genes: ST8SIA5 Closed in the default model.